A KEGG organism pathway
Organism: Streptomyces sp. S8 (Prokaryotes > Bacteria > Actinomycetota > Streptomyces)
Genes are placed on KEGG's reference pathway by orthology. The organism may not use every step.
Only part of this genome's gene assignments is listed here.

Reactions
- cis-4-Hydroxy-D-proline => 1-Pyrroline-4-hydroxy-2-carboxylate. cis-4-Hydroxy-D-proline + Acceptor <=> 1-Pyrroline-4-hydroxy-2-carboxylate + Reduced acceptor (R11428, EC 1.5.99.-). Catalysed by D-hydroxyproline dehydrogenase subunit alpha: A6E92_05995.
- D-Glutamine => D-Glutamate. D-Glutamine + H2O <=> D-Glutamate + Ammonia (R01579, EC 3.5.1.2). Catalysed by phosphoribosylformylglycinamidine synthase subunit PurQ / glutaminase: A6E92_14690.

This pathway is D-Amino acid metabolism - Streptomyces sp. S8.
KEGG pathway strx00470
Class: Metabolism > Metabolism of other amino acids
